# Biosynthesis of cofactors - Leptolinea sp. HRD-7
KEGG pathway lek01240
Organism: Leptolinea sp. HRD-7 (Prokaryotes > Bacteria > Chloroflexota > Leptolinea)
Derived from the reference map by orthology, which does not show that the pathway is active here.
Class: Pathway map

Pyrimidine ribonucleotide biosynthesis, UMP => UDP/UTP,CDP/CTP (module M00052, complete in this genome)
(1) UMP <=> UDP. ATP + UMP <=> ADP + UDP (R00158, EC 2.7.4.22). Catalysed by uridylate kinase: pyrH (hrd7_19420).
(2) UDP <=> UTP. ATP + UDP <=> ADP + UTP (R00156, EC 2.7.4.6). Catalysed by nucleoside-diphosphate kinase: hrd7_29160.
(3) UTP => CTP. ATP + UTP + Ammonia <=> ADP + Orthophosphate + CTP (R00571, EC 6.3.4.2). Catalysed by CTP synthase: pyrG (hrd7_01340). Alternatively: ATP + UTP + L-Glutamine + H2O <=> ADP + Orthophosphate + CTP + L-Glutamate (R00573, EC 6.3.4.2). Catalysed by CTP synthase: pyrG.
(4) CTP <=> CDP. ATP + CDP <=> ADP + CTP (R00570, EC 2.7.4.6). Catalysed by nucleoside-diphosphate kinase: hrd7_29160.

Coenzyme A biosynthesis, pantothenate => CoA (module M00120, complete in this genome)
(1) Pantothenate => D-4'-Phosphopantothenate. ATP + Pantothenate <=> ADP + D-4'-Phosphopantothenate (R03018, EC 2.7.1.33). Catalysed by type III pantothenate kinase: coaX (hrd7_24120).
(2) D-4'-Phosphopantothenate => (R)-4'-Phosphopantothenoyl-L-cysteine. CTP + D-4'-Phosphopantothenate + L-Cysteine <=> CMP + Diphosphate + (R)-4'-Phosphopantothenoyl-L-cysteine (R04231, EC 6.3.2.5). Catalysed by phosphopantothenoylcysteine decarboxylase / phosphopantothenate---cysteine ligase: hrd7_24110.
(3) (R)-4'-Phosphopantothenoyl-L-cysteine => Pantetheine 4'-phosphate. (R)-4'-Phosphopantothenoyl-L-cysteine <=> Pantetheine 4'-phosphate + CO2 (R03269, EC 4.1.1.36). Catalysed by phosphopantothenoylcysteine decarboxylase / phosphopantothenate---cysteine ligase: hrd7_24110.
(4) Pantetheine 4'-phosphate => Dephospho-CoA. ATP + Pantetheine 4'-phosphate <=> Diphosphate + Dephospho-CoA (R03035, EC 2.7.7.3). Catalysed by pantetheine-phosphate adenylyltransferase: hrd7_32160.
(5) Dephospho-CoA => CoA. ATP + Dephospho-CoA <=> ADP + CoA (R00130, EC 2.7.1.24). Catalysed by dephospho-CoA kinase: coaE (hrd7_00070).

NAD biosynthesis, aspartate => quinolinate => NAD (module M00115, partly present)
(1) L-Aspartate => Iminoaspartate. L-Aspartate + Oxygen <=> Iminoaspartate + Hydrogen peroxide (R00481, EC 1.4.3.16). Catalysed by L-aspartate oxidase: nadB (hrd7_19790).
(2) Iminoaspartate => Quinolinate. Quinolinate + 2 H2O + Orthophosphate <=> Iminoaspartate + Glycerone phosphate (R04292, EC 2.5.1.72). Catalysed by quinolinate synthase: nadA (hrd7_19800).
(3) Quinolinate => Nicotinate D-ribonucleotide. Nicotinate D-ribonucleotide + Diphosphate + CO2 <=> Quinolinate + 5-Phospho-alpha-D-ribose 1-diphosphate (R03348, EC 2.4.2.19). Catalysed by nicotinate-nucleotide pyrophosphorylase (carboxylating): nadC (hrd7_19810).
(4) Nicotinate D-ribonucleotide => Deamino-NAD+. Reaction R03005. No gene is listed for this step.
(5) Deamino-NAD+ => NAD+. ATP + Deamino-NAD+ + Ammonia <=> AMP + Diphosphate + NAD+ (R00189, EC 6.3.1.5). Catalysed by NAD+ synthase: nadE (hrd7_10780).

Pantothenate biosynthesis, valine/L-aspartate => pantothenate (module M00119, partly present)
(1) L-Valine <=> 3-Methyl-2-oxobutanoic acid. L-Valine + 2-Oxoglutarate <=> 3-Methyl-2-oxobutanoic acid + L-Glutamate (R01214, EC 2.6.1.42). Catalysed by branched-chain amino acid aminotransferase: ilvE (hrd7_08630).
(2) 3-Methyl-2-oxobutanoic acid => 2-Dehydropantoate. 5,10-Methylenetetrahydrofolate + 3-Methyl-2-oxobutanoic acid + H2O <=> Tetrahydrofolate + 2-Dehydropantoate (R01226, EC 2.1.2.11). Catalysed by 3-methyl-2-oxobutanoate hydroxymethyltransferase: panB (hrd7_32920).
(3) 2-Dehydropantoate => (R)-Pantoate. (R)-Pantoate + NADP+ <=> 2-Dehydropantoate + NADPH + H+ (R02472, EC 1.1.1.169). Catalysed by 2-dehydropantoate 2-reductase: hrd7_13280.
(4) New starting compound: L-Aspartate => beta-Alanine. Reaction R00489. No gene is listed for this step.
(5) (R)-Pantoate + beta-Alanine => Pantothenate. ATP + (R)-Pantoate + beta-Alanine <=> AMP + Diphosphate + Pantothenate (R02473, EC 6.3.2.1). Catalysed by pantoate--beta-alanine ligase: panC (hrd7_32900).

Molybdenum cofactor biosynthesis, GTP => molybdenum cofactor (module M00880, partly present)
(1) GTP => (8S)-3',8-Cyclo-7,8-dihydroguanosine 5'-triphosphate. GTP + S-Adenosyl-L-methionine + Reduced acceptor <=> (8S)-3',8-Cyclo-7,8-dihydroguanosine 5'-triphosphate + 5'-Deoxyadenosine + L-Methionine + Acceptor (R09394, EC 4.1.99.22). Catalysed by GTP 3',8-cyclase: moaA (hrd7_20150).
(2) (8S)-3',8-Cyclo-7,8-dihydroguanosine 5'-triphosphate => Precursor Z. (8S)-3',8-Cyclo-7,8-dihydroguanosine 5'-triphosphate + H2O <=> Precursor Z + Diphosphate (R11372, EC 4.6.1.17). Catalysed by cyclic pyranopterin monophosphate synthase: moaC (hrd7_20140).
(3) Precursor Z => Molybdopterin. Reaction R09395. No gene is listed for this step.
(4) Molybdopterin => Adenylated molybdopterin. ATP + Molybdopterin <=> Diphosphate + Adenylated molybdopterin (R09726, EC 2.7.7.75). Catalysed by molybdopterin adenylyltransferase: hrd7_19480.
(5) Adenylated molybdopterin => Molybdoenzyme molybdenum cofactor. Adenylated molybdopterin + Molybdate <=> Molybdoenzyme molybdenum cofactor + AMP + H2O (R09735, EC 2.10.1.1). Catalysed by molybdopterin molybdotransferase: hrd7_20350, hrd7_20360.

Adenine ribonucleotide biosynthesis, IMP => ADP,ATP (module M00049, partly present)
(1) IMP => N6-(1,2-Dicarboxyethyl)-AMP. GTP + IMP + L-Aspartate <=> GDP + Orthophosphate + N6-(1,2-Dicarboxyethyl)-AMP (R01135, EC 6.3.4.4). Catalysed by adenylosuccinate synthase: purA (hrd7_22050).
(2) N6-(1,2-Dicarboxyethyl)-AMP => AMP. Reaction R01083. No gene is listed for this step.
(3) AMP => ADP. ATP + AMP <=> 2 ADP (R00127, EC 2.7.4.3). Catalysed by adenylate kinase: adk (hrd7_02050).
(4) ADP => ATP. ATP + NDP <=> ADP + Nucleoside triphosphate (R00331, EC 2.7.4.6). Catalysed by nucleoside-diphosphate kinase: hrd7_29160.

C1-unit interconversion, prokaryotes (module M00140, partly present)
(1) Tetrahydrofolate => 5,10-Methylenetetrahydrofolate. Reaction R00945. No gene is listed for this step.
(2) 5,10-Methylenetetrahydrofolate <=> 5,10-Methenyltetrahydrofolate. 5,10-Methylenetetrahydrofolate + NADP+ <=> 5,10-Methenyltetrahydrofolate + NADPH (R01220, EC 1.5.1.5). Catalysed by methylenetetrahydrofolate dehydrogenase (NADP+) / methenyltetrahydrofolate cyclohydrolase: folD (hrd7_25830).
(3) 5,10-Methenyltetrahydrofolate <=> 10-Formyltetrahydrofolate. 5,10-Methenyltetrahydrofolate + H2O <=> 10-Formyltetrahydrofolate + H+ (R01655, EC 3.5.4.9). Catalysed by methylenetetrahydrofolate dehydrogenase (NADP+) / methenyltetrahydrofolate cyclohydrolase: folD.
(4) 10-Formyltetrahydrofolate => Tetrahydrofolate. Tetrahydrofolate + Formate + ATP <=> ADP + Orthophosphate + 10-Formyltetrahydrofolate (R00943, EC 6.3.4.3). Catalysed by formate--tetrahydrofolate ligase: fhs (hrd7_23930).

F420 biosynthesis, archaea (module M00378, partly present)
(1) 5-Amino-6-(1-D-ribitylamino)uracil => 5-Amino-5-(4-hydroxybenzyl)-6-(D-ribitylimino)-5,6-dihydrouracil. Reaction R12161. No gene is listed for this step.
(2) 5-Amino-5-(4-hydroxybenzyl)-6-(D-ribitylimino)-5,6-dihydrouracil => 7,8-Didemethyl-8-hydroxy-5-deazariboflavin. Reaction R12162. No gene is listed for this step.
(3) New starting compound: (2S)-2-Phospholactate => (2S)-Lactyl-2-diphospho-5'-guanosine. Reaction R09397. No gene is listed for this step.
(4) (2S)-Lactyl-2-diphospho-5'-guanosine + 7,8-Didemethyl-8-hydroxy-5-deazariboflavin => Coenzyme F420-0. 7,8-Didemethyl-8-hydroxy-5-deazariboflavin + (2S)-Lactyl-2-diphospho-5'-guanosine <=> Coenzyme F420-0 + GMP (R09398, EC 2.7.8.28). Catalysed by LPPG:FO 2-phospho-L-lactate transferase: hrd7_26920.
(5) Coenzyme F420-0 => Coenzyme F420-1. Coenzyme F420-0 + GTP + L-Glutamate <=> Coenzyme F420-1 + GDP + Orthophosphate (R09399, EC 6.3.2.31). Catalysed by coenzyme F420-0:L-glutamate ligase / coenzyme F420-1:gamma-L-glutamate ligase: hrd7_26900.
(6) Coenzyme F420-1 => Coenzyme F420. Coenzyme F420-1 + GTP + L-Glutamate <=> Coenzyme F420 + GDP + Orthophosphate (R09400, EC 6.3.2.34). Catalysed by coenzyme F420-0:L-glutamate ligase / coenzyme F420-1:gamma-L-glutamate ligase: hrd7_26900.

Further reactions
* L-Glutamate => L-Glutamyl-tRNA(Glu). tRNA(Glu) + L-Glutamate + ATP <=> L-Glutamyl-tRNA(Glu) + Diphosphate + AMP (R05578, EC 6.1.1.17). Catalysed by glutamyl-tRNA synthetase: gltX (hrd7_22670).
* (S)-4-Amino-5-oxopentanoate => 5-Aminolevulinate. 5-Aminolevulinate <=> (S)-4-Amino-5-oxopentanoate (R02272, EC 5.4.3.8). Catalysed by glutamate-1-semialdehyde 2,1-aminomutase: hemL (hrd7_13030).
* 3-Ketoglutaryl-[acp] methyl ester => 3-Hydroxyglutaryl-[acp] methyl ester. 3-Ketoglutaryl-[acp] methyl ester + NADPH + H+ <=> 3-Hydroxyglutaryl-[acp] methyl ester + NADP+ (R10116, EC 1.1.1.100). Catalysed by 3-oxoacyl-[acyl-carrier protein] reductase: hrd7_13090, hrd7_32250.
* 3-Ketopimeloyl-[acp] methyl ester => 3-Hydroxypimeloyl-[acp] methyl ester. 3-Ketopimeloyl-[acp] methyl ester + NADPH + H+ <=> 3-Hydroxypimeloyl-[acp] methyl ester + NADP+ (R10120, EC 1.1.1.100). Catalysed by 3-oxoacyl-[acyl-carrier protein] reductase: hrd7_13090, hrd7_32250.
* Riboflavin => FMN. ATP + Riboflavin <=> ADP + FMN (R00549, EC 2.7.1.26). Catalysed by riboflavin kinase / FMN adenylyltransferase: hrd7_25650.
* FMN => FAD. ATP + FMN <=> Diphosphate + FAD (R00161, EC 2.7.7.2). Catalysed by riboflavin kinase / FMN adenylyltransferase: hrd7_25650.
* 1,4-Dihydroxy-2-naphthoate + all-trans-Polyprenyl diphosphate => Demethylmenaquinol. all-trans-Polyprenyl diphosphate + 1,4-Dihydroxy-2-naphthoate <=> Demethylmenaquinol + Diphosphate + CO2 (R10757, EC 2.5.1.74). Catalysed by 1,4-dihydroxy-2-naphthoate polyprenyltransferase: menA_1 (hrd7_15010), menA_2 (hrd7_24960).
* Cob(II)yrinate a,c diamide => Adenosyl cobyrinate a,c diamide. 2 ATP + 2 Cob(II)yrinate a,c diamide + [Reduced NADPH---hemoprotein reductase] <=> 2 Triphosphate + 2 Adenosyl cobyrinate a,c diamide + [Oxidized NADPH---hemoprotein reductase] (R12184, EC 2.5.1.17). Catalysed by cob(I)alamin adenosyltransferase: hrd7_13650.
* Adenosyl cobinamide => Adenosyl cobinamide phosphate. Adenosyl cobinamide + ATP <=> Adenosyl cobinamide phosphate + ADP (R05221, EC 2.7.1.156). Catalysed by adenosylcobinamide kinase / adenosylcobinamide-phosphate guanylyltransferase: cobU (hrd7_06560).
* Adenosyl cobinamide => Adenosyl cobinamide phosphate. Adenosyl cobinamide + GTP <=> Adenosyl cobinamide phosphate + GDP (R06558, EC 2.7.1.156). Catalysed by adenosylcobinamide kinase / adenosylcobinamide-phosphate guanylyltransferase: cobU.
* Adenosyl cobinamide phosphate => Adenosine-GDP-cobinamide. Adenosyl cobinamide phosphate + GTP <=> Adenosine-GDP-cobinamide + Diphosphate (R05222, EC 2.7.7.62). Catalysed by adenosylcobinamide kinase / adenosylcobinamide-phosphate guanylyltransferase: cobU.
* Dimethylbenzimidazole => N1-(5-Phospho-alpha-D-ribosyl)-5,6-dimethylbenzimidazole. Nicotinate D-ribonucleotide + Dimethylbenzimidazole <=> Nicotinate + N1-(5-Phospho-alpha-D-ribosyl)-5,6-dimethylbenzimidazole + H+ (R04148, EC 2.4.2.21). Catalysed by nicotinate-nucleotide--dimethylbenzimidazole phosphoribosyltransferase: cobT (hrd7_06530).
* L-Formylkynurenine => L-Kynurenine. L-Formylkynurenine + H2O <=> Formate + L-Kynurenine (R01959, EC 3.5.1.9). Catalysed by arylformamidase: hrd7_28570.
* D-Fructose 6-phosphate => D-Mannose 6-phosphate. D-Mannose 6-phosphate <=> D-Fructose 6-phosphate (R00772, EC 5.3.1.8). Catalysed by mannose-6-phosphate isomerase: hrd7_06290.
* 6-(Hydroxymethyl)-7,8-dihydropterin => Dihydropteroate. 6-(Hydroxymethyl)-7,8-dihydropterin + 4-Aminobenzoate <=> Dihydropteroate + H2O (R03066, EC 2.5.1.15). Catalysed by dihydropteroate synthase: hrd7_19850.
* 6-Hydroxymethyl-7,8-dihydropterin diphosphate => Dihydropteroate. 6-Hydroxymethyl-7,8-dihydropterin diphosphate + 4-Aminobenzoate <=> Diphosphate + Dihydropteroate (R03067, EC 2.5.1.15). Catalysed by dihydropteroate synthase: hrd7_19850.
* UDP-glucose => UDP-glucuronate. UDP-glucose + H2O + 2 NAD+ <=> UDP-glucuronate + 2 NADH + 2 H+ (R00286, EC 1.1.1.22). Catalysed by UDPglucose 6-dehydrogenase: hrd7_25840.
* D-Glucuronate => L-Gulonate. L-Gulonate + NADP+ <=> D-Glucuronate + NADPH + H+ (R01481, EC 1.1.1.2). Catalysed by alcohol dehydrogenase (NADP+): hrd7_28310.
* Thiamine => Thiamin diphosphate. ATP + Thiamine <=> AMP + Thiamin diphosphate (R00619, EC 2.7.6.2). Catalysed by thiamine pyrophosphokinase: hrd7_02900.
* L-Glutamine => Carbamoyl phosphate. 2 ATP + L-Glutamine + HCO3- + H2O <=> 2 ADP + Orthophosphate + L-Glutamate + Carbamoyl phosphate (R00575, EC 6.3.5.5). Catalysed by carbamoyl-phosphate synthase large subunit: hrd7_12830; carbamoyl-phosphate synthase small subunit: carA (hrd7_12820).
* Carbamoyl phosphate => N-Carbamoyl-L-aspartate. Carbamoyl phosphate + L-Aspartate <=> Orthophosphate + N-Carbamoyl-L-aspartate (R01397, EC 2.1.3.2). Catalysed by aspartate carbamoyltransferase catalytic subunit: hrd7_15330, hrd7_25880.
* (S)-Dihydroorotate => Orotate. (S)-Dihydroorotate + Fumarate <=> Orotate + Succinate (R01867, EC 1.3.98.1). Catalysed by dihydroorotate dehydrogenase (fumarate): hrd7_11400.
* (S)-Dihydroorotate => Orotate. (S)-Dihydroorotate + Quinone <=> Orotate + Hydroquinone (R01868, EC 1.3.5.2). Catalysed by dihydroorotate dehydrogenase: pyrD_2 (hrd7_15310).
* 6-Amino-6-deoxyfutalosine => Futalosine. 6-Amino-6-deoxyfutalosine + H2O <=> Futalosine + Ammonia (R10695, EC 3.5.4.40). Catalysed by aminodeoxyfutalosine deaminase: hrd7_30670.
* 3-Aminopropanal => beta-Alanine. 3-Aminopropanal + NAD+ + H2O <=> beta-Alanine + NADH + H+ (R00904, EC 1.2.1.3). Catalysed by aldehyde dehydrogenase (NAD+): aldH (hrd7_12450).
* D-Ribose 5-phosphate + D-Glyceraldehyde 3-phosphate + L-Glutamine => Pyridoxal phosphate. D-Ribose 5-phosphate + D-Glyceraldehyde 3-phosphate + L-Glutamine <=> Pyridoxal phosphate + L-Glutamate + 3 H2O + Orthophosphate (R10089, EC 4.3.3.6). Catalysed by pyridoxal 5'-phosphate synthase pdxS subunit: pdxS (hrd7_09860); pyridoxal 5'-phosphate synthase pdxT subunit: pdxT (hrd7_09870).
* (R)-2-Hydroxybutane-1,2,4-tricarboxylate <=> Homoisocitrate (R09720, EC 4.2.1.114). Catalysed by methanogen homoaconitase large subunit: leuC_2 (hrd7_27860); methanogen homoaconitase small subunit: leuD_2 (hrd7_27870).
* (R)-(Homo)2-citrate <=> (-)-threo-Iso(homo)2-citrate (R10391, EC 4.2.1.114). Catalysed by methanogen homoaconitase large subunit: leuC_2; methanogen homoaconitase small subunit: leuD_2.
* (R)-(Homo)3-citrate <=> (-)-threo-Iso(homo)3-citrate (R10394, EC 4.2.1.114). Catalysed by methanogen homoaconitase large subunit: leuC_2; methanogen homoaconitase small subunit: leuD_2.
* GTP => 7,8-Dihydroneopterin 3'-triphosphate. GTP + H2O <=> 7,8-Dihydroneopterin 3'-triphosphate + Formate (R00424, EC 3.5.4.16). Catalysed by GTP cyclohydrolase IA: folE (hrd7_23440).
* Enzyme N6-(dihydrolipoyl)lysine <=> Enzyme N6-(lipoyl)lysine. Enzyme N6-(dihydrolipoyl)lysine + NAD+ <=> Enzyme N6-(lipoyl)lysine + NADH + H+ (R07618, EC 1.8.1.4). Catalysed by dihydrolipoyl dehydrogenase: hrd7_19750.
* L-Methionine => S-Adenosyl-L-methionine. Orthophosphate + Diphosphate + S-Adenosyl-L-methionine <=> ATP + L-Methionine + H2O (R00177, EC 2.5.1.6). Catalysed by S-adenosylmethionine synthetase: metK (hrd7_18500).
* Cob(I)alamin => Cobamide coenzyme. ATP + Cob(I)alamin <=> Triphosphate + Cobamide coenzyme (R01492, EC 2.5.1.17). Catalysed by cob(I)alamin adenosyltransferase: hrd7_13650.
* L-Cysteine => [Enzyme]-S-sulfanylcysteine. [Enzyme]-cysteine + L-Cysteine <=> [Enzyme]-S-sulfanylcysteine + L-Alanine (R07460, EC 2.8.1.7). Catalysed by cysteine desulfurase: nifS (hrd7_27630).
* Octanoic acid => [Lipoyl-carrier protein E2]-N6-octanoyl-L-lysine. ATP + Octanoic acid + Lipoyl-carrier protein E2 <=> [Lipoyl-carrier protein E2]-N6-octanoyl-L-lysine + AMP + Diphosphate (R12429, EC 6.3.1.20). Catalysed by lipoate---protein ligase: lplA2 (hrd7_05300).

Other genes on the map
* folK (hrd7_19860): 2-amino-4-hydroxy-6-hydroxymethyldihydropteridine diphosphokinase [K00950; EC 2.7.6.3]

Modules complete in this genome
* Pyrimidine ribonucleotide biosynthesis, UMP => UDP/UTP,CDP/CTP (M00052)
* Coenzyme A biosynthesis, pantothenate => CoA (M00120)
* Pyridoxal phosphate biosynthesis, R5P + glyceraldehyde-3P + glutamine => pyridoxal-P (M00916)
